EbieneusiH348 (maureencarey/paradigm): Folate biosynthesis
Organism: an organism or community that the file does not name
5 reactions and 3 genes.
The model file names no subsystems; reactions are grouped by the subsystem or pathway that their identifiers have in BiGG, VMH, KEGG or MetaCyc, so a group may be only a fragment of its pathway.

1. Dihydrofolate:NAD+ oxidoreductase (DHFOR), EC 1.5.1.3
   Folate + H+ + Nicotinamide adenine dinucleotide - reduced => 7,8-Dihydrofolate + Nicotinamide adenine dinucleotide  (cytoplasm)
   Genes: EBI_22497-t26_1-p1

2. 5,6,7,8-Tetrahydrofolate:NAD+ oxidoreductase (THFOR1), EC 1.5.1.3
   Folate + 2 H+ + 2 Nicotinamide adenine dinucleotide - reduced => 2 Nicotinamide adenine dinucleotide + 5,6,7,8-Tetrahydrofolate  (cytoplasm)
   Genes: EBI_22497-t26_1-p1

3. 5,6,7,8-Tetrahydrofolate:NADP+ oxidoreductase (THFOR2), EC 1.5.1.3
   Folate + 2 H+ + 2 Nicotinamide adenine dinucleotide phosphate - reduced => 2 Nicotinamide adenine dinucleotide phosphate + 5,6,7,8-Tetrahydrofolate  (cytoplasm)
   Genes: EBI_22497-t26_1-p1

4. 2-Amino-4-hydroxy-6-(erythro-1,2,3-trihydroxypropyl) dihydropteridine triphosphate phosphohydrolase (alkaline optimum) Folate biosynthesis EC:3.1.3.1 (r0707)
   2-Amino-4-hydroxy-6-(erythro-1,2,3-trihydroxypropyl)dihydropteridine triphosphate + 3 H2O => Dihydroneopterin + 2 H+ + 3 Phosphate  (extracellular)
   Genes: EBI_23015 or EBI_25158

5. 2-Amino-4-hydroxy-6-(erythro-1,2,3-trihydroxypropyl) dihydropteridine triphosphate phosphohydrolase (alkaline optimum) (AKP1_1), EC 3.1.3.1
   2-Amino-4-hydroxy-6-(erythro-1,2,3-trihydroxypropyl)dihydropteridine triphosphate + 3 H2O => Dihydroneopterin + H+ + 3 Phosphate  (cytoplasm)
   Genes: EBI_23015 or EBI_25158